# Sulfur metabolism - Actinobacillus pleuropneumoniae AP76 (serotype 7)
KEGG pathway apa00920
Organism: Actinobacillus pleuropneumoniae AP76 (serotype 7) (Prokaryotes > Bacteria > other Gammaproteobacteria > Actinobacillus)
Derived from the reference map by orthology, which does not show that the pathway is active here.
Class: Metabolism > Energy metabolism

Cysteine biosynthesis, serine => cysteine (module M00021, complete in this genome)
Step 1: L-Serine => O-Acetyl-L-serine. L-Serine + Acetyl-CoA <=> O-Acetyl-L-serine + CoA (R00586, EC 2.3.1.30). Catalysed by serine O-acetyltransferase: cysE (APP7_1571).
Step 2: O-Acetyl-L-serine + Hydrogen sulfide => L-Cysteine. O-Acetyl-L-serine + Hydrogen sulfide <=> L-Cysteine + Acetate (R00897, EC 2.5.1.47). Catalysed by cysteine synthase: cysK (APP7_0250).

Assimilatory sulfate reduction, sulfate => H2S (module M00176, partly present)
Step 1: Sulfate <=> Adenylyl sulfate. ATP + Sulfate <=> Diphosphate + Adenylyl sulfate (R00529, EC 2.7.7.4). Catalysed by sulfate adenylyltransferase subunit 1: cysN (APP7_1931); sulfate adenylyltransferase subunit 2: cysD (APP7_1932).
Step 2: Adenylyl sulfate => 3'-Phosphoadenylyl sulfate. Reaction R00509. No gene is listed for this step.
Step 3: 3'-Phosphoadenylyl sulfate => Sulfite. Thioredoxin + 3'-Phosphoadenylyl sulfate <=> Thioredoxin disulfide + Sulfite + Adenosine 3',5'-bisphosphate (R02021, EC 1.8.4.8). Catalysed by phosphoadenosine phosphosulfate reductase: cysH (APP7_1933).
Step 4: Sulfite <=> Hydrogen sulfide. Hydrogen sulfide + 3 NADP+ + 3 H2O <=> Sulfite + 3 NADPH + 3 H+ (R00858, EC 1.8.1.2). Catalysed by sulfite reductase (NADPH) flavoprotein alpha-component: cysJ (APP7_1930); sulfite reductase (NADPH) hemoprotein beta-component: cysI (APP7_1929).

Further reactions
- 3'-Phosphoadenylyl sulfate => Adenylyl sulfate. 3'-Phosphoadenylyl sulfate + H2O <=> Adenylyl sulfate + Orthophosphate (R00508, EC 3.1.3.7). Catalysed by 3'(2'), 5'-bisphosphate nucleotidase: cysQ (APP7_1363).
- O-Succinyl-L-homoserine + Hydrogen sulfide => Succinate + L-Homocysteine. O-Succinyl-L-homoserine + Hydrogen sulfide <=> L-Homocysteine + Succinate (R01288, EC 2.5.1.48). Catalysed by cystathionine gamma-synthase: metB (APP7_0723).
- Hydrogen sulfide => Polysulfide. n Hydrogen sulfide + n Quinone <=> Polysulfide + n Hydroquinone (R10152, EC 1.8.5.4). Catalysed by sulfide:quinone oxidoreductase: APP7_0558.
- Dimethyl sulfoxide => Dimethyl sulfide. Dimethyl sulfide + Menaquinone + H2O <=> Dimethyl sulfoxide + Menaquinol (R09501, EC 1.8.5.3). Catalysed by anaerobic dimethyl sulfoxide reductase subunit A: dmsA (APP7_1734); anaerobic dimethyl sulfoxide reductase subunit B: dmsB (APP7_1735); anaerobic dimethyl sulfoxide reductase subunit C: dmsC (APP7_1736).
- Thiosulfate => Sulfite. Thiosulfate + Cyanide ion <=> Sulfite + Thiocyanate (R01931, EC 2.8.1.1). Catalysed by thiosulfate sulfurtransferase: glpE (APP7_0079); thiosulfate sulfurtransferase: APP7_1335.
- L-Homoserine => O-Succinyl-L-homoserine. Succinyl-CoA + L-Homoserine <=> CoA + O-Succinyl-L-homoserine (R01777, EC 2.3.1.46). Catalysed by homoserine O-acetyltransferase/O-succinyltransferase: metX (APP7_0516).

Other genes on the map
- cysA (APP7_1938): Sulfate/thiosulfate import ATP-binding protein cysA [K02045; EC 7.3.2.3]
- cysT (APP7_1936): sulfate/thiosulfate transport system permease protein [K02046]
- cysW (APP7_1937): sulfate/thiosulfate transport system permease protein [K02047]
- sbp (APP7_1935): sulfate/thiosulfate transport system substrate-binding protein [K23163]

Modules complete in this genome
- Cysteine biosynthesis, serine => cysteine (M00021)
